Path2Models BMID000000142842: Methane metabolism
Organism: Thiocystis violascens (strain ATCC 17096 / DSM 198 / 6111)
24 reactions and 35 genes.
The model assigns no subsystems; reactions are grouped by the KEGG pathway of their KEGG reaction, so a group may be only a fragment of its pathway. Arrows are two-way because the pipeline did not curate directions.

reaction | equation | compartment | EC | gene rule | PMID
D-fructose-1,6-bisphosphate D-glyceraldehyde-3-phosphate-lyase (glycerone-phosphate-forming) | D-fructofuranose 1,6-bisphosphate(4-) ⇌ D-glyceraldehyde 3-phosphate + glycerone phosphate | intracellular | 4.1.2.13 | Thivi_2341 | -
ATP:D-fructose-6-phosphate 1-phosphotransferase | H(+) + D-fructofuranose 1,6-bisphosphate(4-) + ADP ⇌ ATP + beta-D-fructofuranose 6-phosphate(2-) | intracellular | 2.7.1.11 | Thivi_3381 or Thivi_3405 or Thivi_4144 | -
D-Fructose-1,6-bisphosphate 1-phosphohydrolase | H2O + D-fructofuranose 1,6-bisphosphate(4-) ⇌ beta-D-fructofuranose 6-phosphate(2-) + phosphate | intracellular | 3.1.3.11 | Thivi_4144 or Thivi_3381 or Thivi_3405 | -
3-Phosphoserine:2-oxoglutarate aminotransferase | 2-oxoglutarate + O-phospho-L-serine ⇌ 3-phospho-hydroxypyruvate + L-glutamate | intracellular | 2.6.1.52 | Thivi_0640 or Thivi_2121 | -
3-Phospho-D-glycerate:NAD+ 2-oxidoreductase | H(+) + NADH(2-) + 3-phospho-hydroxypyruvate ⇌ 3-phospho-D-glycerate + NAD(+) | intracellular | 1.1.1.95 | Thivi_2122 | -
2-Phospho-D-glycerate 2,3-phosphomutase | 3-phospho-D-glycerate ⇌ 2-phospho-D-glycerate | intracellular | 5.4.2.1, 5.4.2.4 | Thivi_2773 or Thivi_4328 | -
2-phospho-D-glycerate hydro-lyase (phosphoenolpyruvate-forming) | H2O + phosphoenolpyruvate ⇌ 2-phospho-D-glycerate | intracellular | 4.2.1.11 | Thivi_3975 | -
D-Glycerate:NAD+ 2-oxidoreductase | H(+) + NADH(2-) + 3-hydroxypyruvate ⇌ D-glycerate + NAD(+) | intracellular | 1.1.1.26, 1.1.1.29, 1.1.1.79, 1.1.1.81 | Thivi_1024 | -
methanol:NAD+ oxidoreductase | H(+) + NADH(2-) + formaldehyde ⇌ methanol + NAD(+) | intracellular | 1.1.1.244 | Thivi_1729 or Thivi_4494 | -
Methanol:oxygen oxidereductase | hydrogen peroxide + formaldehyde ⇌ methanol + dioxygen | intracellular | 1.1.3.13 | Thivi_1729 or Thivi_4494 | -
methanol:ferricytochrome-c oxidoreductase | 2 H(+) + 2 ferrocytochrome c + formaldehyde ⇌ methanol + 2 ferricytochrome c | intracellular | 1.1.2.7 | Thivi_1729 or Thivi_4494 | -
O-phospho-L-serine phosphohydrolase | H2O + O-phospho-L-serine ⇌ L-serine + phosphate | intracellular | 3.1.3.2, 3.1.3.26, 3.1.3.3, 3.1.3.8 | Thivi_0217 | -
5,10-Methylenetetrahydrofolate:glycine hydroxymethyltransferase | (6R)-5,10-methylenetetrahydrofolate + H2O + glycine ⇌ L-serine + (6S)-5,6,7,8-tetrahydrofolate | intracellular | 2.1.2.1 | Thivi_1030 or Thivi_1838 | -
5,10-methylenetetrahydromethanopterin:glycine hydroxymethyltransferase | H2O + glycine + 5,10-methylenetetrahydromethanopterin(3-) ⇌ L-serine + 5,6,7,8-tetrahydromethanopterin(3-) | intracellular | 2.1.2.-, 2.1.2.1 | Thivi_1030 | -
L-Serine:glyoxylate aminotransferase | L-serine + glyoxylate ⇌ glycine + 3-hydroxypyruvate | intracellular | 2.6.1.45 | Thivi_1030 | -
acetyl-CoA:phosphate acetyltransferase | CoA + acetyl phosphate(2-) ⇌ acetyl-CoA(4-) + phosphate | intracellular | 2.3.1.8 | Thivi_0492 or Thivi_0976 | -
Acetate:CoA ligase (AMP-forming) | diphosphate(3-) + AMP + acetyl-CoA(4-) ⇌ CoA + acetate + ATP | intracellular | 6.2.1.1 | Thivi_0244 | -
ATP:acetate phosphotransferase | acetyl phosphate(2-) + ADP ⇌ acetate + ATP | intracellular | 2.7.2.1, 2.7.2.15 | Thivi_0491 or Thivi_0977 | -
pyruvate:ferredoxin 2-oxidoreductase (CoA-acetylating) | H(+) + CO(2) + reduced ferredoxin + acetyl-CoA(4-) ⇌ CoA + oxidized ferredoxin + pyruvate | intracellular | 1.2.7.-, 1.2.7.1 | Thivi_0001 or Thivi_3404 or Thivi_3406 or Thivi_3407 or Thivi_3180 or Thivi_3813 | -
ATP:pyruvate,water phosphotransferase | H2O + pyruvate + ATP ⇌ 2 H(+) + AMP + phosphoenolpyruvate + phosphate | intracellular | 2.7.9.2 | Thivi_1903 or Thivi_2343 or Thivi_2419 | -
phosphate:oxaloacetate carboxy-lyase (adding phosphate;phosphoenolpyruvate-forming) | H(+) + oxaloacetate + phosphate ⇌ CO(2) + H2O + phosphoenolpyruvate | intracellular | 4.1.1.31 | Thivi_2806 or Thivi_0237 | -
S-Formylglutathione hydrolase | H2O + S-formylglutathionate(1-) ⇌ H(+) + formate + glutathione | intracellular | 3.1.2.12 | Thivi_4476 | -
Hydrogen:Coenzyme F420 oxidoreductase | H(+) + reduced coenzyme F420 ⇌ H(+) + coenzyme gamma-F420-2(4-) + H2 | intracellular | 1.12.98.1 | Thivi_1847 | -
Coenzyme B:coenzyme M:methanophenazine oxidoreductase | methanophenazine + coenzyme M + Coenzyme B ⇌ CoM-S-S-CoB(4-) + dihydromethanophenazine | intracellular | 1.8.98.1 | Thivi_3111 | -

Genes: Thivi_2341, Thivi_3975, Thivi_2773, Thivi_4328, Thivi_3381, Thivi_3405, Thivi_4144, Thivi_0244, Thivi_2122, Thivi_0640, Thivi_2121, Thivi_0217, Thivi_1030, Thivi_1838, Thivi_1024, Thivi_0492, Thivi_0976, Thivi_0491, Thivi_0977, Thivi_2806, Thivi_0237, Thivi_1903, Thivi_2343, Thivi_2419, Thivi_4476, Thivi_1847, Thivi_3111, Thivi_1729, Thivi_4494, Thivi_0001, Thivi_3404, Thivi_3406, Thivi_3407, Thivi_3180, Thivi_3813